Anthocyanin biosynthesis in Lactobacillus helveticus
Subsystem of Lactobacillus helveticus strain AJT (Tjmoutinho/Lactobacillus), a genome-scale metabolic model of Lactobacillus helveticus. It holds 6 reactions and 1 gene.
The model file names no subsystems; reactions are grouped by the subsystem or pathway that their identifiers have in BiGG, VMH, KEGG or MetaCyc, so a group may be only a fragment of its pathway.

1. hydroxycinnamoyl-CoA:anthocyanidin 3,5-diglucoside 5-O-glucoside-6'''-O-hydroxycinnamoyltransferase, EC 2.3.1.153
   4-Coumaroyl-CoA + Pelargonin <=> CoA + Pelargonidin 3-O-beta-D-glucoside 5-O-(6-coumaroyl-beta-D-glucoside)  (cytosol)
   Genes: 1587__SBML_DOT5SBML_DOT__peg_._1826

2. hydroxycinnamoyl-CoA:anthocyanidin 3,5-diglucoside 5-O-glucoside-6'''-O-hydroxycinnamoyltransferase, EC 2.3.1.153
   Caffeoyl-CoA + Cyanin <=> CoA + Cyanidin 3-glucoside 5-caffeoylglucoside  (cytosol)
   Genes: 1587__SBML_DOT5SBML_DOT__peg_._1826

3. hydroxycinnamoyl-CoA:anthocyanidin 3,5-diglucoside 5-O-glucoside-6'''-O-hydroxycinnamoyltransferase, EC 2.3.1.153
   Caffeoyl-CoA + Delphin <=> CoA + Delphinidin 3-glucoside 5-caffoyl-glucoside  (cytosol)
   Genes: 1587__SBML_DOT5SBML_DOT__peg_._1826

4. hydroxycinnamoyl-CoA:anthocyanidin 3,5-diglucoside 5-O-glucoside-6'''-O-hydroxycinnamoyltransferase, EC 2.3.1.153
   4-Coumaroyl-CoA + Delphin <=> CoA + Delphinidin 3-O-beta-D-glucoside 5-O-(6-coumaroyl-beta-D-glucoside)  (cytosol)
   Genes: 1587__SBML_DOT5SBML_DOT__peg_._1826

5. hydroxycinnamoyl-CoA:anthocyanidin 3,5-diglucoside 5-O-glucoside-6'''-O-hydroxycinnamoyltransferase, EC 2.3.1.153
   Caffeoyl-CoA + Pelargonin <=> CoA + Pelargonidin 3-glucoside 5-caffeoylglucoside  (cytosol)
   Genes: 1587__SBML_DOT5SBML_DOT__peg_._1826

6. hydroxycinnamoyl-CoA:anthocyanidin 3,5-diglucoside 5-O-glucoside-6'''-O-hydroxycinnamoyltransferase, EC 2.3.1.153
   4-Coumaroyl-CoA + Cyanin <=> CoA + Cyanidin 3-O-beta-D-glucoside 5-O-(6-coumaroyl-beta-D-glucoside)  (cytosol)
   Genes: 1587__SBML_DOT5SBML_DOT__peg_._1826